Glycerolipid metabolism in Lactiplantibacillus plantarum WJL
Subsystem of Lactobacillus plantarum WJL (Tjmoutinho/Lactobacillus), a genome-scale metabolic model of Lactiplantibacillus plantarum WJL. It holds 4 reactions and 9 genes.
The model file names no subsystems; reactions are grouped by the subsystem or pathway that their identifiers have in BiGG, VMH, KEGG or MetaCyc, so a group may be only a fragment of its pathway.

1. ATP:glycerol 3-phosphotransferase, EC 2.7.1.30
   ATP + Glycerol ⇌ ADP + H+ + Glycerol-3-phosphate  (cytosol)
   Genes: 1350466_._3_._peg_._106 or 1350466_._3_._peg_._2423

2. Glycerol:NAD+ oxidoreductase, EC 1.1.1.-, 1.1.1.1, 1.1.1.21
   NAD + Glycerol ⇌ NADH + H+ + D-Glyceraldehyde  (cytosol)
   Genes: 1350466_._3_._peg_._1127 or 1350466_._3_._peg_._1979 or 1350466_._3_._peg_._2539 or 1350466_._3_._peg_._3335 or 1350466_._3_._peg_._575

3. D-Glyceraldehyde:NAD+ oxidoreductase, EC 1.2.1.3
   H2O + NAD + D-Glyceraldehyde → NADH + 2 H+ + Glycerate  (cytosol)
   Genes: 1350466_._3_._peg_._2568

4. propane-1,3-diol:NAD+ 1-oxidoreductase, EC 1.1.1.202
   NAD + 1,3-Propanediol ⇌ NADH + H+ + 3-Hydroxypropanal  (cytosol)
   Genes: 1350466_._3_._peg_._2254 or 1350466_._3_._peg_._2254

Genes: 1350466_._3_._peg_._106, 1350466_._3_._peg_._2423, 1350466_._3_._peg_._1127, 1350466_._3_._peg_._1979, 1350466_._3_._peg_._2539, 1350466_._3_._peg_._3335, 1350466_._3_._peg_._575, 1350466_._3_._peg_._2254, 1350466_._3_._peg_._2568